Fructose and mannose metabolism - Rhizobium sp. ACO-34A
KEGG pathway rhia00051
Organism: Rhizobium sp. ACO-34A (Prokaryotes > Bacteria > Alphaproteobacteria > Rhizobium)
Genes are placed on KEGG's reference pathway by orthology. The organism may not use every step.
Only part of this genome's gene assignments is listed here.
Class: Metabolism > Carbohydrate metabolism

Reactions
  L-Rhamnose <=> L-Rhamnulose (R02437, EC 5.3.1.14). Catalysed by L-rhamnose isomerase / sugar isomerase: ACO34A_27425.
  D-Sorbitol <=> D-Fructose. D-Sorbitol + NAD+ <=> D-Fructose + NADH + H+ (R00875, EC 1.1.1.-). Catalysed by galactitol 2-dehydrogenase / sorbitol dehydrogenase: ACO34A_16265.
  D-Mannitol 1-phosphate <=> Mannitol. D-Mannitol 1-phosphate + H2O <=> Mannitol + Orthophosphate (R02167, EC 3.1.3.22). Catalysed by mannitol-1-/sugar-/sorbitol-6-phosphatase: ACO34A_02630.
